AGORA2 Streptococcus pneumoniae GA49542: Galactose metabolism
Organism: Streptococcus pneumoniae GA49542
10 reactions and 12 genes.

reaction | equation | compartment | EC | gene rule | PMID
6PGALSZ: 6-phospho-beta-galactosidase | Water + Lactose 6-phosphate <-> 6-Phospho-D-galactose + D-glucose | cytosol | 3.2.1.85 | - | -
6PGALSZ2i: 6-phospho-beta-galactosidase | Water + Lactose 6-phosphate <-> 6-Phospho-D-galactose + beta D-glucose | cytosol | 3.2.1.85 | CN72_RS05435 or CN72_RS08750 | -
GAL6PI: galactose-6-phosphate isomerase | 6-Phospho-D-galactose <-> D-Tagatose 6-phosphate | cytosol | 5.3.1.26 | CN72_RS08785 or CN72_RS08780 | -
LACZ: b-galactosidase | Water + Lactose -> D-Galactose + D-glucose | cytosol | 3.2.1.23 | CN72_RS06210 or CN72_RS03600 | -
GALK: Galactokinase | ATP + D-Galactose -> ADP + D-galactopyranose 1-phosphate + proton | cytosol | 2.7.1.6 | CN72_RS11965 | -
GALT: Galactose-1-Phosphate Uridylyltransferase | D-galactopyranose 1-phosphate + proton + UTP <-> Diphosphate + UDP-D-galactose(2-) | cytosol | 2.7.7.10, 2.7.7.64 | CN72_RS11960 | -
UDPG4E: UDPglucose 4-Epimerase | UDPglucose <-> UDP-D-galactose(2-) | cytosol | 5.1.3.2 | CN72_RS10810 or CN72_RS12030 | -
UGLT: UDPglucose-Hexose-1-Phosphate Uridylyltransferase | D-galactopyranose 1-phosphate + UDPglucose <-> D-Glucose 1-phosphate + UDP-D-galactose(2-) | cytosol | 2.7.7.12 | - | -
GALU: UTP-Glucose-1-Phosphate Uridylyltransferase | D-Glucose 1-phosphate + proton + UTP <-> Diphosphate + UDPglucose | cytosol | 2.7.7.9 | CN72_RS13380 | -
TGBPA: Tagatose-bisphosphate aldolase | D-Tagatose 1,6-biphosphate <-> Dihydroxyacetone phosphate + Glyceraldehyde 3-phosphate | cytosol | 4.1.2.40 | CN72_RS08770 | -